Genome-scale model of Yarrowia lipolytica W29 (yhong075-sketch/iyali26_gem): Sulfur metabolism
Organism: Yarrowia lipolytica
7 reactions and 8 genes.

1. sulfate adenylyltransferase (R743), EC 2.7.7.4
   ATP + sulphate -> diphosphate + 5'-adenylyl sulfate  (cytoplasm)
   Genes: COBRAProtein634 [YALI1B10813g]

2. adenylyl-sulfate kinase (R127), EC 2.7.1.25
   ATP + 5'-adenylyl sulfate -> ADP + 3'-phospho-5'-adenylyl sulfate  (cytoplasm)
   Genes: COBRAProtein116 [YALI1E00760g]

3. phosphoadenylyl-sulfate reductase (thioredoxin) (R633), EC 1.8.4.8
   3'-phospho-5'-adenylyl sulfate + TRX1 -> 2 H+_p+1 + adenosine 3',5'-bismonophosphate + TRX1-disulphide + sulphite  (cytoplasm)
   Genes: YALI1_F02309g [YALI1F02309g] and YALI1_B10635g [YALI1B10635g]

4. 3',5'-bisphosphate nucleotidase (R28), EC 3.1.3.7
   H2O + adenosine 3',5'-bismonophosphate + 4 H+_p+1 -> phosphate + AMP  (cytoplasm)
   Genes: YALI1_F35109g [YALI1F35109g]

5. sulfite reductase (NADPH2) (R745), EC 1.8.1.2
   2 H+_p+1 + 3 NADPH + sulphite -> 3 H2O + 3 NADP(+)_C21H28N7O17P3 + hydrogen sulfide  (cytoplasm)
   Genes: YALI1_D14058g [YALI1D14058g] and YALI1_E19603g [YALI1E19603g]

6. 3'-Phospho-5'-adenylyl sulfate 3'-phosphohydrolase (R1938), EC 3.1.3.7
   H2O + 3'-phospho-5'-adenylyl sulfate -> phosphate + 5'-adenylyl sulfate  (cytoplasm)
   Genes: YALI1_F35109g [YALI1F35109g]

7. sulfate adenylyltransferase (ADP) (R744), EC 2.7.7.5
   ADP + sulphate -> phosphate + 5'-adenylyl sulfate  (cytoplasm)
   Genes: YALI1_F37916g [YALI1F37916g]